Aminosugars metabolism in Acinetobacter baumannii strain 470.2917
Subsystem of iCN718 strain model 470.2917, a genome-scale metabolic model of Acinetobacter baumannii strain 470.2917. It holds 9 reactions and 7 genes.

reaction | equation | compartment | EC | gene rule | PMID
Glutamine-fructose-6-phosphate transaminase | D-Fructose 6-phosphate + L-Glutamine => D-Glucosamine 6-phosphate + L-Glutamate | cytosol | 2.6.1.16 | ABAYE0089 | -
Phosphoglucosamine mutase | D-Glucosamine 1-phosphate <=> D-Glucosamine 6-phosphate | cytosol | 5.4.2.10 | ABAYE0167 | -
Glucosamine-1-phosphate N-acetyltransferase | Acetyl-CoA + D-Glucosamine 1-phosphate => N-Acetyl-D-glucosamine 1-phosphate + CoA + H+ | cytosol | 2.3.1.157, 2.3.1.4 | ABAYE0090 | -
UDP-N-acetylglucosamine diphosphorylase | N-Acetyl-D-glucosamine 1-phosphate + H+ + UTP C9H11N2O15P3 <=> Diphosphate + UDP-N-acetyl-D-glucosamine | cytosol | 2.7.7.23 | ABAYE0090 | -
UDP-N-acetyl-D-glucosamine 2-epimerase (Hydrolysis) | H2O + UDP-N-acetyl-D-glucosamine <=> N-Acetyl-D-mannosamine + H+ + UDP C9H11N2O12P2 | cytosol | 3.2.1.183, 5.1.3.14, 5.1.3.7 | ABAYE0969 | -
UDP-N-acetylglucosamine 2-epimerase | UDP-N-acetyl-D-glucosamine <=> UDP-N-acetyl-D-mannosamine | cytosol | 5.1.3.14 | ABAYE0969 | -
UDP-N-acetylglucosamine 1-carboxyvinyltransferase | Phosphoenolpyruvate + UDP-N-acetyl-D-glucosamine => Phosphate + UDP-N-acetyl-3-O-(1-carboxyvinyl)-D-glucosamine | cytosol | 2.5.1.7 | ABAYE3133 | -
UDP-N-acetylenolpyruvoylglucosamine reductase | H+ + NADPH + UDP-N-acetyl-3-O-(1-carboxyvinyl)-D-glucosamine => NADP+ + UDP-N-acetylmuramate | cytosol | 1.3.1.98 | ABAYE1526 | -
Beta-N-acetylhexosaminidase, cytosol | N,N'-diacetylchitobiose + H2O => 2 N-Acetyl-D-glucosamine | cytosol | 3.2.1.52 | ABAYE3272 | -

Genes: ABAYE0089, ABAYE0167, ABAYE0090, ABAYE0969, ABAYE3133, ABAYE1526, ABAYE3272